Fatty acid biosynthesis - Bordetella parapertussis Bpp5
KEGG pathway bpar00061
Organism: Bordetella parapertussis Bpp5 (Prokaryotes > Bacteria > Betaproteobacteria > Bordetella)
The steps and any description are KEGG's general ones. This genome's genes are matched to them by orthology.
Only part of this genome's gene assignments is listed here.
Class: Metabolism > Lipid metabolism

## Fatty acid biosynthesis, elongation (module M00083, complete in this genome)
1. Acetyl-[acyl-carrier protein] + Malonyl-[acyl-carrier protein] => Acetoacetyl-[acp]. Acetyl-[acyl-carrier protein] + Malonyl-[acyl-carrier protein] <=> Acetoacetyl-[acp] + CO2 + Acyl-carrier protein (R04355, EC 2.3.1.179). Catalysed by 3-oxoacyl-[acyl-carrier-protein] synthase II: fabF (BN117_3267).
2. Acetoacetyl-[acp] <=> (3R)-3-Hydroxybutanoyl-[acyl-carrier protein]. (3R)-3-Hydroxybutanoyl-[acyl-carrier protein] + NADP+ <=> Acetoacetyl-[acp] + NADPH + H+ (R04533, EC 1.1.1.100). Catalysed by 3-oxoacyl-[acyl-carrier protein] reductase: BN117_3724, BN117_4286.
3. (3R)-3-Hydroxybutanoyl-[acyl-carrier protein] <=> But-2-enoyl-[acyl-carrier protein]. (3R)-3-Hydroxybutanoyl-[acyl-carrier protein] <=> But-2-enoyl-[acyl-carrier protein] + H2O (R04428, EC 4.2.1.59). Catalysed by 3-hydroxyacyl-[acyl-carrier-protein] dehydratase: fabZ (BN117_2449).
4. But-2-enoyl-[acyl-carrier protein] <=> Butyryl-[acp]. Butyryl-[acp] + NAD+ <=> But-2-enoyl-[acyl-carrier protein] + NADH + H+ (R04429, EC 1.3.1.9). Catalysed by enoyl-[acyl-carrier protein] reductase I: fabI (BN117_3485), fabI (BN117_3890). Alternatively: Butyryl-[acp] + NADP+ <=> But-2-enoyl-[acyl-carrier protein] + NADPH + H+ (R04430, EC 1.3.1.10). Catalysed by enoyl-[acyl-carrier protein] reductase I: fabI.
5. Butyryl-[acp] + Malonyl-[acyl-carrier protein] => 3-Oxohexanoyl-[acp]. Butyryl-[acp] + Malonyl-[acyl-carrier protein] <=> 3-Oxohexanoyl-[acp] + CO2 + Acyl-carrier protein (R04952, EC 2.3.1.179). Catalysed by 3-oxoacyl-[acyl-carrier-protein] synthase II: fabF.
6. 3-Oxohexanoyl-[acp] <=> (3R)-3-Hydroxyhexanoyl-[acyl-carrier protein]. (3R)-3-Hydroxyhexanoyl-[acyl-carrier protein] + NADP+ <=> 3-Oxohexanoyl-[acp] + NADPH + H+ (R04953, EC 1.1.1.100). Catalysed by 3-oxoacyl-[acyl-carrier protein] reductase: BN117_3724, BN117_4286.
7. (3R)-3-Hydroxyhexanoyl-[acyl-carrier protein] <=> trans-Hex-2-enoyl-[acp]. (3R)-3-Hydroxyhexanoyl-[acyl-carrier protein] <=> trans-Hex-2-enoyl-[acp] + H2O (R04954, EC 4.2.1.59). Catalysed by 3-hydroxyacyl-[acyl-carrier-protein] dehydratase: fabZ.
8. trans-Hex-2-enoyl-[acp] <=> Hexanoyl-[acp]. Hexanoyl-[acp] + NAD+ <=> trans-Hex-2-enoyl-[acp] + NADH + H+ (R04955, EC 1.3.1.9). Catalysed by enoyl-[acyl-carrier protein] reductase I: fabI. Alternatively: Hexanoyl-[acp] + NADP+ <=> trans-Hex-2-enoyl-[acp] + NADPH + H+ (R04956, EC 1.3.1.10). Catalysed by enoyl-[acyl-carrier protein] reductase I: fabI.
9. Hexanoyl-[acp] + Malonyl-[acyl-carrier protein] => 3-Oxooctanoyl-[acp]. Hexanoyl-[acp] + Malonyl-[acyl-carrier protein] <=> 3-Oxooctanoyl-[acp] + CO2 + Acyl-carrier protein (R04957, EC 2.3.1.179). Catalysed by 3-oxoacyl-[acyl-carrier-protein] synthase II: fabF.
10. 3-Oxooctanoyl-[acp] <=> (3R)-3-Hydroxyoctanoyl-[acyl-carrier protein]. (3R)-3-Hydroxyoctanoyl-[acyl-carrier protein] + NADP+ <=> 3-Oxooctanoyl-[acp] + NADPH + H+ (R04536, EC 1.1.1.100). Catalysed by 3-oxoacyl-[acyl-carrier protein] reductase: BN117_3724, BN117_4286.
11. (3R)-3-Hydroxyoctanoyl-[acyl-carrier protein] <=> trans-Oct-2-enoyl-[acp]. (3R)-3-Hydroxyoctanoyl-[acyl-carrier protein] <=> trans-Oct-2-enoyl-[acp] + H2O (R04537, EC 4.2.1.59). Catalysed by 3-hydroxyacyl-[acyl-carrier-protein] dehydratase: fabZ.
12. trans-Oct-2-enoyl-[acp] <=> Octanoyl-[acp]. Octanoyl-[acp] + NAD+ <=> trans-Oct-2-enoyl-[acp] + NADH + H+ (R04958, EC 1.3.1.9). Catalysed by enoyl-[acyl-carrier protein] reductase I: fabI. Alternatively: Octanoyl-[acp] + NADP+ <=> trans-Oct-2-enoyl-[acp] + NADPH + H+ (R04959, EC 1.3.1.10). Catalysed by enoyl-[acyl-carrier protein] reductase I: fabI.
13. Octanoyl-[acp] + Malonyl-[acyl-carrier protein] => 3-Oxodecanoyl-[acp]. Octanoyl-[acp] + Malonyl-[acyl-carrier protein] <=> 3-Oxodecanoyl-[acp] + CO2 + Acyl-carrier protein (R04960, EC 2.3.1.179). Catalysed by 3-oxoacyl-[acyl-carrier-protein] synthase II: fabF.
14. 3-Oxodecanoyl-[acp] <=> (3R)-3-Hydroxydecanoyl-[acyl-carrier protein]. (3R)-3-Hydroxydecanoyl-[acyl-carrier protein] + NADP+ <=> 3-Oxodecanoyl-[acp] + NADPH (R04534, EC 1.1.1.100). Catalysed by 3-oxoacyl-[acyl-carrier protein] reductase: BN117_3724, BN117_4286.
15. (3R)-3-Hydroxydecanoyl-[acyl-carrier protein] <=> trans-Dec-2-enoyl-[acp]. (3R)-3-Hydroxydecanoyl-[acyl-carrier protein] <=> trans-Dec-2-enoyl-[acp] + H2O (R04535, EC 4.2.1.59). Catalysed by 3-hydroxyacyl-[acyl-carrier-protein] dehydratase: fabZ.
16. trans-Dec-2-enoyl-[acp] <=> Decanoyl-[acp]. Decanoyl-[acp] + NAD+ <=> trans-Dec-2-enoyl-[acp] + NADH + H+ (R04961, EC 1.3.1.9). Catalysed by enoyl-[acyl-carrier protein] reductase I: fabI. Alternatively: Decanoyl-[acp] + NADP+ <=> trans-Dec-2-enoyl-[acp] + NADPH + H+ (R04962, EC 1.3.1.10). Catalysed by enoyl-[acyl-carrier protein] reductase I: fabI.
17. Decanoyl-[acp] + Malonyl-[acyl-carrier protein] => 3-Oxododecanoyl-[acp]. Decanoyl-[acp] + Malonyl-[acyl-carrier protein] <=> 3-Oxododecanoyl-[acp] + CO2 + Acyl-carrier protein (R04963, EC 2.3.1.179). Catalysed by 3-oxoacyl-[acyl-carrier-protein] synthase II: fabF.
18. 3-Oxododecanoyl-[acp] <=> (3R)-3-Hydroxydodecanoyl-[acyl-carrier protein]. (3R)-3-Hydroxydodecanoyl-[acyl-carrier protein] + NADP+ <=> 3-Oxododecanoyl-[acp] + NADPH + H+ (R04964, EC 1.1.1.100). Catalysed by 3-oxoacyl-[acyl-carrier protein] reductase: BN117_3724, BN117_4286.
19. (3R)-3-Hydroxydodecanoyl-[acyl-carrier protein] <=> trans-Dodec-2-enoyl-[acp]. (3R)-3-Hydroxydodecanoyl-[acyl-carrier protein] <=> trans-Dodec-2-enoyl-[acp] + H2O (R04965, EC 4.2.1.59). Catalysed by 3-hydroxyacyl-[acyl-carrier-protein] dehydratase: fabZ.
20. trans-Dodec-2-enoyl-[acp] <=> Dodecanoyl-[acyl-carrier protein]. Dodecanoyl-[acyl-carrier protein] + NAD+ <=> trans-Dodec-2-enoyl-[acp] + NADH + H+ (R04724, EC 1.3.1.9). Catalysed by enoyl-[acyl-carrier protein] reductase I: fabI. Alternatively: Dodecanoyl-[acyl-carrier protein] + NADP+ <=> trans-Dodec-2-enoyl-[acp] + NADPH + H+ (R04725, EC 1.3.1.10). Catalysed by enoyl-[acyl-carrier protein] reductase I: fabI.
21. Dodecanoyl-[acyl-carrier protein] + Malonyl-[acyl-carrier protein] => 3-Oxotetradecanoyl-[acp]. Dodecanoyl-[acyl-carrier protein] + Malonyl-[acyl-carrier protein] <=> 3-Oxotetradecanoyl-[acp] + CO2 + Acyl-carrier protein (R04726, EC 2.3.1.179). Catalysed by 3-oxoacyl-[acyl-carrier-protein] synthase II: fabF.
22. 3-Oxotetradecanoyl-[acp] <=> (3R)-3-Hydroxytetradecanoyl-[acyl-carrier protein]. (3R)-3-Hydroxytetradecanoyl-[acyl-carrier protein] + NADP+ <=> 3-Oxotetradecanoyl-[acp] + NADPH + H+ (R04566, EC 1.1.1.100). Catalysed by 3-oxoacyl-[acyl-carrier protein] reductase: BN117_3724, BN117_4286.
23. (3R)-3-Hydroxytetradecanoyl-[acyl-carrier protein] <=> trans-Tetradec-2-enoyl-[acp]. (3R)-3-Hydroxytetradecanoyl-[acyl-carrier protein] <=> trans-Tetradec-2-enoyl-[acp] + H2O (R04568, EC 4.2.1.59). Catalysed by 3-hydroxyacyl-[acyl-carrier-protein] dehydratase: fabZ.
24. trans-Tetradec-2-enoyl-[acp] <=> Tetradecanoyl-[acp]. Tetradecanoyl-[acp] + NAD+ <=> trans-Tetradec-2-enoyl-[acp] + NADH + H+ (R04966, EC 1.3.1.9). Catalysed by enoyl-[acyl-carrier protein] reductase I: fabI. Alternatively: Tetradecanoyl-[acp] + NADP+ <=> trans-Tetradec-2-enoyl-[acp] + NADPH + H+ (R04967, EC 1.3.1.10). Catalysed by enoyl-[acyl-carrier protein] reductase I: fabI.
25. Tetradecanoyl-[acp] + Malonyl-[acyl-carrier protein] => 3-Oxohexadecanoyl-[acp]. Tetradecanoyl-[acp] + Malonyl-[acyl-carrier protein] <=> 3-Oxohexadecanoyl-[acp] + CO2 + Acyl-carrier protein (R04968, EC 2.3.1.179). Catalysed by 3-oxoacyl-[acyl-carrier-protein] synthase II: fabF.
26. 3-Oxohexadecanoyl-[acp] <=> (3R)-3-Hydroxypalmitoyl-[acyl-carrier protein]. (3R)-3-Hydroxypalmitoyl-[acyl-carrier protein] + NADP+ <=> 3-Oxohexadecanoyl-[acp] + NADPH + H+ (R04543, EC 1.1.1.100). Catalysed by 3-oxoacyl-[acyl-carrier protein] reductase: BN117_3724, BN117_4286.
27. (3R)-3-Hydroxypalmitoyl-[acyl-carrier protein] <=> trans-Hexadec-2-enoyl-[acp]. (3R)-3-Hydroxypalmitoyl-[acyl-carrier protein] <=> trans-Hexadec-2-enoyl-[acp] + H2O (R04544, EC 4.2.1.59). Catalysed by 3-hydroxyacyl-[acyl-carrier-protein] dehydratase: fabZ.
28. trans-Hexadec-2-enoyl-[acp] <=> Hexadecanoyl-[acp]. Hexadecanoyl-[acp] + NAD+ <=> trans-Hexadec-2-enoyl-[acp] + NADH + H+ (R04969, EC 1.3.1.9). Catalysed by enoyl-[acyl-carrier protein] reductase I: fabI. Alternatively: Hexadecanoyl-[acp] + NADP+ <=> trans-Hexadec-2-enoyl-[acp] + NADPH + H+ (R04970, EC 1.3.1.10). Catalysed by enoyl-[acyl-carrier protein] reductase I: fabI.

## Fatty acid biosynthesis, initiation (module M00082, complete in this genome)
1. Acetyl-CoA <=> Malonyl-CoA. ATP + Acetyl-CoA + HCO3- <=> ADP + Orthophosphate + Malonyl-CoA (R00742, EC 6.4.1.2). Catalysed by acetyl-CoA carboxylase, biotin carboxylase subunit: accC (BN117_1334), fabG (BN117_3990); acetyl-CoA carboxylase carboxyl transferase subunit alpha: accA (BN117_1440); acetyl-CoA carboxylase carboxyl transferase subunit beta: accD (BN117_3285); acetyl-CoA carboxylase biotin carboxyl carrier protein: BN117_1328, BN117_1336, fabE (BN117_3991).
2. Malonyl-CoA => Malonyl-[acyl-carrier protein]. Malonyl-CoA + Acyl-carrier protein <=> CoA + Malonyl-[acyl-carrier protein] (R01626, EC 2.3.1.39). Catalysed by [acyl-carrier-protein] S-malonyltransferase: fabD (BN117_3270).
3. From the substrate of step 1: Acetyl-CoA => Acetyl-[acyl-carrier protein]. Reaction R01624.
4. Acetyl-[acyl-carrier protein] + Malonyl-[acyl-carrier protein] => Acetoacetyl-[acp]. Reaction R04355 (fabF), as in step 1 of module M00083.
- Alternative to steps 3-4: Acetyl-CoA + Malonyl-[acyl-carrier protein] => Acetoacetyl-[acp]. Acetyl-CoA + Malonyl-[acyl-carrier protein] <=> Acetoacetyl-[acp] + CoA + CO2 (R10707, EC 2.3.1.180). Catalysed by 3-oxoacyl-[acyl-carrier-protein] synthase III: fabH (BN117_3271).

## Further reactions
- Hexadecanoic acid => Palmitoyl-CoA. ATP + Hexadecanoic acid + CoA <=> AMP + Palmitoyl-CoA + Diphosphate (R01280, EC 6.2.1.3). Catalysed by long-chain-fatty-acid---CoA ligase: fadD (BN117_1492).
- Acyl-[acyl-carrier protein] + Malonyl-[acyl-carrier protein] => 3-Oxoacyl-[acyl-carrier protein]. Acyl-[acyl-carrier protein] + Malonyl-[acyl-carrier protein] <=> 3-Oxoacyl-[acyl-carrier protein] + CO2 + Acyl-carrier protein (R02768, EC 2.3.1.179). Catalysed by 3-oxoacyl-[acyl-carrier-protein] synthase II: fabF.
- 3-Oxoacyl-[acyl-carrier protein] <=> (3R)-3-Hydroxyacyl-[acyl-carrier protein]. (3R)-3-Hydroxyacyl-[acyl-carrier protein] + NADP+ <=> 3-Oxoacyl-[acyl-carrier protein] + NADPH + H+ (R02767, EC 1.1.1.100). Catalysed by 3-oxoacyl-[acyl-carrier protein] reductase: BN117_3724, BN117_4286.
- (3R)-3-Hydroxyacyl-[acyl-carrier protein] <=> trans-2,3-Dehydroacyl-[acyl-carrier protein]. (3R)-3-Hydroxyacyl-[acyl-carrier protein] <=> trans-2,3-Dehydroacyl-[acyl-carrier protein] + H2O (R10208, EC 4.2.1.59). Catalysed by 3-hydroxyacyl-[acyl-carrier-protein] dehydratase: fabZ.
- trans-2,3-Dehydroacyl-[acyl-carrier protein] <=> Acyl-[acyl-carrier protein]. Acyl-[acyl-carrier protein] + NAD+ <=> trans-2,3-Dehydroacyl-[acyl-carrier protein] + NADH + H+ (R01403, EC 1.3.1.9). Catalysed by enoyl-[acyl-carrier protein] reductase I: fabI.
- trans-2,3-Dehydroacyl-[acyl-carrier protein] <=> Acyl-[acyl-carrier protein]. Acyl-[acyl-carrier protein] + NADP+ <=> trans-2,3-Dehydroacyl-[acyl-carrier protein] + NADPH + H+ (R01404, EC 1.3.1.10). Catalysed by enoyl-[acyl-carrier protein] reductase I: fabI.
- Hexadecanoyl-[acp] + Malonyl-[acyl-carrier protein] => 3-Oxostearoyl-[acp]. Hexadecanoyl-[acp] + Malonyl-[acyl-carrier protein] <=> 3-Oxostearoyl-[acp] + Acyl-carrier protein + CO2 (R07762, EC 2.3.1.179). Catalysed by 3-oxoacyl-[acyl-carrier-protein] synthase II: fabF.
- 3-Oxostearoyl-[acp] <=> (3R)-3-Hydroxyoctadecanoyl-[acyl-carrier protein]. 3-Oxostearoyl-[acp] + NADPH + H+ <=> (3R)-3-Hydroxyoctadecanoyl-[acyl-carrier protein] + NADP+ (R07763, EC 1.1.1.100). Catalysed by 3-oxoacyl-[acyl-carrier protein] reductase: BN117_3724, BN117_4286.
- (3R)-3-Hydroxyoctadecanoyl-[acyl-carrier protein] <=> (2E)-Octadecenoyl-[acp]. (3R)-3-Hydroxyoctadecanoyl-[acyl-carrier protein] <=> (2E)-Octadecenoyl-[acp] + H2O (R07764, EC 2.3.1.-, 4.2.1.-). Catalysed by 3-hydroxyacyl-[acyl-carrier-protein] dehydratase: fabZ.
- (2E)-Octadecenoyl-[acp] <=> Octadecanoyl-[acyl-carrier protein]. (2E)-Octadecenoyl-[acp] + NADH + H+ <=> Octadecanoyl-[acyl-carrier protein] + NAD+ (R07765, EC 1.3.1.9). Catalysed by enoyl-[acyl-carrier protein] reductase I: fabI.
- Long-chain fatty acid => Long-chain acyl-CoA. ATP + Long-chain fatty acid + CoA <=> AMP + Diphosphate + Long-chain acyl-CoA (R00390, EC 6.2.1.3). Catalysed by long-chain-fatty-acid---CoA ligase: fadD.

## Modules complete in this genome
- beta-Oxidation, acyl-CoA synthesis (M00086)
- Fatty acid biosynthesis, initiation (M00082)
- Fatty acid biosynthesis, elongation (M00083)
